A KEGG organism pathway
Organism: Fulvivirga maritima (Prokaryotes > Bacteria > Bacteroidota > Fulvivirga) (part 1 of 7)
Projected from a reference pathway through KEGG orthologs, so not all of it need apply to this organism.

[Reaction sequence 1]
1) Acetyl-[acyl-carrier protein] + Malonyl-[acyl-carrier protein] <=> Acetoacetyl-[acp]. Acetyl-[acyl-carrier protein] + Malonyl-[acyl-carrier protein] <=> Acetoacetyl-[acp] + CO2 + Acyl-carrier protein (R04355, EC 2.3.1.179, 2.3.1.41). Catalysed by 3-oxoacyl-[acyl-carrier-protein] synthase I: LVD15_02555, LVD15_10590, LVD15_10620, LVD15_10635; 3-oxoacyl-[acyl-carrier-protein] synthase II: fabF (LVD15_07215), fabF (LVD15_13710).
2) Acetoacetyl-[acp] <=> (3R)-3-Hydroxybutanoyl-[acyl-carrier protein]. (3R)-3-Hydroxybutanoyl-[acyl-carrier protein] + NADP+ <=> Acetoacetyl-[acp] + NADPH + H+ (R04533, EC 1.1.1.100). Catalysed by 3-oxoacyl-[acyl-carrier protein] reductase: LVD15_00400, LVD15_00405, LVD15_09890, fabG (LVD15_10585).
3) (3R)-3-Hydroxybutanoyl-[acyl-carrier protein] <=> But-2-enoyl-[acyl-carrier protein]. (3R)-3-Hydroxybutanoyl-[acyl-carrier protein] <=> But-2-enoyl-[acyl-carrier protein] + H2O (R04428, EC 4.2.1.59). Catalysed by 3-hydroxyacyl-[acyl-carrier-protein] dehydratase: LVD15_10660; UDP-3-O-[3-hydroxymyristoyl] N-acetylglucosamine deacetylase / 3-hydroxyacyl-[acyl-carrier-protein] dehydratase: LVD15_02145.
4) But-2-enoyl-[acyl-carrier protein] <=> Butyryl-[acp]. Butyryl-[acp] + NAD+ <=> But-2-enoyl-[acyl-carrier protein] + NADH + H+ (R04429, EC 1.3.1.9). Catalysed by enoyl-[acyl-carrier protein] reductase I: LVD15_24965. Alternatively: Butyryl-[acp] + NADP+ <=> But-2-enoyl-[acyl-carrier protein] + NADPH + H+ (R04430, EC 1.3.1.10). Catalysed by enoyl-[acyl-carrier protein] reductase I: LVD15_24965.
5) Butyryl-[acp] + Malonyl-[acyl-carrier protein] <=> 3-Oxohexanoyl-[acp]. Butyryl-[acp] + Malonyl-[acyl-carrier protein] <=> 3-Oxohexanoyl-[acp] + CO2 + Acyl-carrier protein (R04952, EC 2.3.1.179, 2.3.1.41). Catalysed by 3-oxoacyl-[acyl-carrier-protein] synthase I: LVD15_02555, LVD15_10590, LVD15_10620, LVD15_10635; 3-oxoacyl-[acyl-carrier-protein] synthase II: fabF.
6) 3-Oxohexanoyl-[acp] <=> (3R)-3-Hydroxyhexanoyl-[acyl-carrier protein]. (3R)-3-Hydroxyhexanoyl-[acyl-carrier protein] + NADP+ <=> 3-Oxohexanoyl-[acp] + NADPH + H+ (R04953, EC 1.1.1.100). Catalysed by 3-oxoacyl-[acyl-carrier protein] reductase: LVD15_00400, LVD15_00405, LVD15_09890, fabG.
7) (3R)-3-Hydroxyhexanoyl-[acyl-carrier protein] <=> trans-Hex-2-enoyl-[acp]. (3R)-3-Hydroxyhexanoyl-[acyl-carrier protein] <=> trans-Hex-2-enoyl-[acp] + H2O (R04954, EC 4.2.1.59). Catalysed by 3-hydroxyacyl-[acyl-carrier-protein] dehydratase: LVD15_10660; UDP-3-O-[3-hydroxymyristoyl] N-acetylglucosamine deacetylase / 3-hydroxyacyl-[acyl-carrier-protein] dehydratase: LVD15_02145.
8) trans-Hex-2-enoyl-[acp] <=> Hexanoyl-[acp]. Hexanoyl-[acp] + NAD+ <=> trans-Hex-2-enoyl-[acp] + NADH + H+ (R04955, EC 1.3.1.9). Catalysed by enoyl-[acyl-carrier protein] reductase I: LVD15_24965. Alternatively: Hexanoyl-[acp] + NADP+ <=> trans-Hex-2-enoyl-[acp] + NADPH + H+ (R04956, EC 1.3.1.10). Catalysed by enoyl-[acyl-carrier protein] reductase I: LVD15_24965.
9) Hexanoyl-[acp] + Malonyl-[acyl-carrier protein] <=> 3-Oxooctanoyl-[acp]. Hexanoyl-[acp] + Malonyl-[acyl-carrier protein] <=> 3-Oxooctanoyl-[acp] + CO2 + Acyl-carrier protein (R04957, EC 2.3.1.179, 2.3.1.41). Catalysed by 3-oxoacyl-[acyl-carrier-protein] synthase I: LVD15_02555, LVD15_10590, LVD15_10620, LVD15_10635; 3-oxoacyl-[acyl-carrier-protein] synthase II: fabF.
10) 3-Oxooctanoyl-[acp] <=> (3R)-3-Hydroxyoctanoyl-[acyl-carrier protein]. (3R)-3-Hydroxyoctanoyl-[acyl-carrier protein] + NADP+ <=> 3-Oxooctanoyl-[acp] + NADPH + H+ (R04536, EC 1.1.1.100). Catalysed by 3-oxoacyl-[acyl-carrier protein] reductase: LVD15_00400, LVD15_00405, LVD15_09890, fabG.
11) (3R)-3-Hydroxyoctanoyl-[acyl-carrier protein] <=> trans-Oct-2-enoyl-[acp]. (3R)-3-Hydroxyoctanoyl-[acyl-carrier protein] <=> trans-Oct-2-enoyl-[acp] + H2O (R04537, EC 4.2.1.59). Catalysed by 3-hydroxyacyl-[acyl-carrier-protein] dehydratase: LVD15_10660; UDP-3-O-[3-hydroxymyristoyl] N-acetylglucosamine deacetylase / 3-hydroxyacyl-[acyl-carrier-protein] dehydratase: LVD15_02145.
12) trans-Oct-2-enoyl-[acp] <=> Octanoyl-[acp]. Octanoyl-[acp] + NAD+ <=> trans-Oct-2-enoyl-[acp] + NADH + H+ (R04958, EC 1.3.1.9). Catalysed by enoyl-[acyl-carrier protein] reductase I: LVD15_24965. Alternatively: Octanoyl-[acp] + NADP+ <=> trans-Oct-2-enoyl-[acp] + NADPH + H+ (R04959, EC 1.3.1.10). Catalysed by enoyl-[acyl-carrier protein] reductase I: LVD15_24965.
13) Octanoyl-[acp] + Malonyl-[acyl-carrier protein] <=> 3-Oxodecanoyl-[acp]. Octanoyl-[acp] + Malonyl-[acyl-carrier protein] <=> 3-Oxodecanoyl-[acp] + CO2 + Acyl-carrier protein (R04960, EC 2.3.1.179, 2.3.1.41). Catalysed by 3-oxoacyl-[acyl-carrier-protein] synthase I: LVD15_02555, LVD15_10590, LVD15_10620, LVD15_10635; 3-oxoacyl-[acyl-carrier-protein] synthase II: fabF.
14) 3-Oxodecanoyl-[acp] <=> (3R)-3-Hydroxydecanoyl-[acyl-carrier protein]. (3R)-3-Hydroxydecanoyl-[acyl-carrier protein] + NADP+ <=> 3-Oxodecanoyl-[acp] + NADPH (R04534, EC 1.1.1.100). Catalysed by 3-oxoacyl-[acyl-carrier protein] reductase: LVD15_00400, LVD15_00405, LVD15_09890, fabG.
15) (3R)-3-Hydroxydecanoyl-[acyl-carrier protein] <=> trans-Dec-2-enoyl-[acp]. (3R)-3-Hydroxydecanoyl-[acyl-carrier protein] <=> trans-Dec-2-enoyl-[acp] + H2O (R04535, EC 4.2.1.59). Catalysed by 3-hydroxyacyl-[acyl-carrier-protein] dehydratase: LVD15_10660; UDP-3-O-[3-hydroxymyristoyl] N-acetylglucosamine deacetylase / 3-hydroxyacyl-[acyl-carrier-protein] dehydratase: LVD15_02145.
16) trans-Dec-2-enoyl-[acp] <=> Decanoyl-[acp]. Decanoyl-[acp] + NAD+ <=> trans-Dec-2-enoyl-[acp] + NADH + H+ (R04961, EC 1.3.1.9). Catalysed by enoyl-[acyl-carrier protein] reductase I: LVD15_24965. Alternatively: Decanoyl-[acp] + NADP+ <=> trans-Dec-2-enoyl-[acp] + NADPH + H+ (R04962, EC 1.3.1.10). Catalysed by enoyl-[acyl-carrier protein] reductase I: LVD15_24965.
17) Decanoyl-[acp] + Malonyl-[acyl-carrier protein] <=> 3-Oxododecanoyl-[acp]. Decanoyl-[acp] + Malonyl-[acyl-carrier protein] <=> 3-Oxododecanoyl-[acp] + CO2 + Acyl-carrier protein (R04963, EC 2.3.1.179, 2.3.1.41). Catalysed by 3-oxoacyl-[acyl-carrier-protein] synthase I: LVD15_02555, LVD15_10590, LVD15_10620, LVD15_10635; 3-oxoacyl-[acyl-carrier-protein] synthase II: fabF.
18) 3-Oxododecanoyl-[acp] <=> (3R)-3-Hydroxydodecanoyl-[acyl-carrier protein]. (3R)-3-Hydroxydodecanoyl-[acyl-carrier protein] + NADP+ <=> 3-Oxododecanoyl-[acp] + NADPH + H+ (R04964, EC 1.1.1.100). Catalysed by 3-oxoacyl-[acyl-carrier protein] reductase: LVD15_00400, LVD15_00405, LVD15_09890, fabG.
19) (3R)-3-Hydroxydodecanoyl-[acyl-carrier protein] <=> trans-Dodec-2-enoyl-[acp]. (3R)-3-Hydroxydodecanoyl-[acyl-carrier protein] <=> trans-Dodec-2-enoyl-[acp] + H2O (R04965, EC 4.2.1.59). Catalysed by 3-hydroxyacyl-[acyl-carrier-protein] dehydratase: LVD15_10660; UDP-3-O-[3-hydroxymyristoyl] N-acetylglucosamine deacetylase / 3-hydroxyacyl-[acyl-carrier-protein] dehydratase: LVD15_02145.
20) trans-Dodec-2-enoyl-[acp] <=> Dodecanoyl-[acyl-carrier protein]. Dodecanoyl-[acyl-carrier protein] + NAD+ <=> trans-Dodec-2-enoyl-[acp] + NADH + H+ (R04724, EC 1.3.1.9). Catalysed by enoyl-[acyl-carrier protein] reductase I: LVD15_24965. Alternatively: Dodecanoyl-[acyl-carrier protein] + NADP+ <=> trans-Dodec-2-enoyl-[acp] + NADPH + H+ (R04725, EC 1.3.1.10). Catalysed by enoyl-[acyl-carrier protein] reductase I: LVD15_24965.
21) Dodecanoyl-[acyl-carrier protein] + Malonyl-[acyl-carrier protein] <=> 3-Oxotetradecanoyl-[acp]. Dodecanoyl-[acyl-carrier protein] + Malonyl-[acyl-carrier protein] <=> 3-Oxotetradecanoyl-[acp] + CO2 + Acyl-carrier protein (R04726, EC 2.3.1.179, 2.3.1.41). Catalysed by 3-oxoacyl-[acyl-carrier-protein] synthase I: LVD15_02555, LVD15_10590, LVD15_10620, LVD15_10635; 3-oxoacyl-[acyl-carrier-protein] synthase II: fabF.
22) 3-Oxotetradecanoyl-[acp] <=> (3R)-3-Hydroxytetradecanoyl-[acyl-carrier protein]. (3R)-3-Hydroxytetradecanoyl-[acyl-carrier protein] + NADP+ <=> 3-Oxotetradecanoyl-[acp] + NADPH + H+ (R04566, EC 1.1.1.100). Catalysed by 3-oxoacyl-[acyl-carrier protein] reductase: LVD15_00400, LVD15_00405, LVD15_09890, fabG.
23) (3R)-3-Hydroxytetradecanoyl-[acyl-carrier protein] <=> trans-Tetradec-2-enoyl-[acp]. (3R)-3-Hydroxytetradecanoyl-[acyl-carrier protein] <=> trans-Tetradec-2-enoyl-[acp] + H2O (R04568, EC 4.2.1.59). Catalysed by 3-hydroxyacyl-[acyl-carrier-protein] dehydratase: LVD15_10660; UDP-3-O-[3-hydroxymyristoyl] N-acetylglucosamine deacetylase / 3-hydroxyacyl-[acyl-carrier-protein] dehydratase: LVD15_02145.
24) trans-Tetradec-2-enoyl-[acp] <=> Tetradecanoyl-[acp]. Tetradecanoyl-[acp] + NAD+ <=> trans-Tetradec-2-enoyl-[acp] + NADH + H+ (R04966, EC 1.3.1.9). Catalysed by enoyl-[acyl-carrier protein] reductase I: LVD15_24965. Alternatively: Tetradecanoyl-[acp] + NADP+ <=> trans-Tetradec-2-enoyl-[acp] + NADPH + H+ (R04967, EC 1.3.1.10). Catalysed by enoyl-[acyl-carrier protein] reductase I: LVD15_24965.
25) Tetradecanoyl-[acp] + Malonyl-[acyl-carrier protein] <=> 3-Oxohexadecanoyl-[acp]. Tetradecanoyl-[acp] + Malonyl-[acyl-carrier protein] <=> 3-Oxohexadecanoyl-[acp] + CO2 + Acyl-carrier protein (R04968, EC 2.3.1.179, 2.3.1.41). Catalysed by 3-oxoacyl-[acyl-carrier-protein] synthase I: LVD15_02555, LVD15_10590, LVD15_10620, LVD15_10635; 3-oxoacyl-[acyl-carrier-protein] synthase II: fabF.
26) 3-Oxohexadecanoyl-[acp] <=> (3R)-3-Hydroxypalmitoyl-[acyl-carrier protein]. (3R)-3-Hydroxypalmitoyl-[acyl-carrier protein] + NADP+ <=> 3-Oxohexadecanoyl-[acp] + NADPH + H+ (R04543, EC 1.1.1.100). Catalysed by 3-oxoacyl-[acyl-carrier protein] reductase: LVD15_00400, LVD15_00405, LVD15_09890, fabG.
27) (3R)-3-Hydroxypalmitoyl-[acyl-carrier protein] <=> trans-Hexadec-2-enoyl-[acp]. (3R)-3-Hydroxypalmitoyl-[acyl-carrier protein] <=> trans-Hexadec-2-enoyl-[acp] + H2O (R04544, EC 4.2.1.59). Catalysed by 3-hydroxyacyl-[acyl-carrier-protein] dehydratase: LVD15_10660; UDP-3-O-[3-hydroxymyristoyl] N-acetylglucosamine deacetylase / 3-hydroxyacyl-[acyl-carrier-protein] dehydratase: LVD15_02145.
28) trans-Hexadec-2-enoyl-[acp] <=> Hexadecanoyl-[acp]. Hexadecanoyl-[acp] + NAD+ <=> trans-Hexadec-2-enoyl-[acp] + NADH + H+ (R04969, EC 1.3.1.9). Catalysed by enoyl-[acyl-carrier protein] reductase I: LVD15_24965. Alternatively: Hexadecanoyl-[acp] + NADP+ <=> trans-Hexadec-2-enoyl-[acp] + NADPH + H+ (R04970, EC 1.3.1.10). Catalysed by enoyl-[acyl-carrier protein] reductase I: LVD15_24965.

[Reaction sequence 2 (genes listed for only part of it)]
1) GTP <=> Formamidopyrimidine nucleoside triphosphate. GTP + H2O <=> Formamidopyrimidine nucleoside triphosphate (R00428, EC 3.5.4.16). Catalysed by GTP cyclohydrolase IA: folE (LVD15_25300), folE (LVD15_26455).
2) Formamidopyrimidine nucleoside triphosphate <=> 2,5-Diaminopyrimidine nucleoside triphosphate. Formamidopyrimidine nucleoside triphosphate + H2O <=> 2,5-Diaminopyrimidine nucleoside triphosphate + Formate (R05046, EC 3.5.4.16). Catalysed by GTP cyclohydrolase IA: folE.
3) 2,5-Diaminopyrimidine nucleoside triphosphate <=> 2,5-Diamino-6-(5'-triphosphoryl-3',4'-trihydroxy-2'-oxopentyl)-amino-4-oxopyrimidine (R05048, EC 3.5.4.16). Catalysed by GTP cyclohydrolase IA: folE.
4) 2,5-Diamino-6-(5'-triphosphoryl-3',4'-trihydroxy-2'-oxopentyl)-amino-4-oxopyrimidine <=> 7,8-Dihydroneopterin 3'-triphosphate. 7,8-Dihydroneopterin 3'-triphosphate + H2O <=> 2,5-Diamino-6-(5'-triphosphoryl-3',4'-trihydroxy-2'-oxopentyl)-amino-4-oxopyrimidine (R04639, EC 3.5.4.16). Catalysed by GTP cyclohydrolase IA: folE.
5) 7,8-Dihydroneopterin 3'-triphosphate <=> Dihydroneopterin phosphate. Reaction R04638. No gene is listed for this step.
6) Dihydroneopterin phosphate <=> 7,8-Dihydroneopterin. Reaction R04621. No gene is listed for this step.
- Alternative to steps 5-6: 7,8-Dihydroneopterin 3'-triphosphate <=> 7,8-Dihydroneopterin. 7,8-Dihydroneopterin 3'-triphosphate + 3 H2O <=> 7,8-Dihydroneopterin + 3 Orthophosphate (R04620, EC 3.1.3.1). Catalysed by alkaline phosphatase: LVD15_09955, LVD15_19015; alkaline phosphatase D: LVD15_01895.
7) 7,8-Dihydroneopterin <=> 6-(Hydroxymethyl)-7,8-dihydropterin. 7,8-Dihydroneopterin <=> Glycolaldehyde + 6-(Hydroxymethyl)-7,8-dihydropterin (R03504, EC 4.1.2.25). Catalysed by 7,8-dihydroneopterin aldolase/epimerase/oxygenase: folB (LVD15_12810).
8) 6-(Hydroxymethyl)-7,8-dihydropterin <=> 6-Hydroxymethyl-7,8-dihydropterin diphosphate. ATP + 6-(Hydroxymethyl)-7,8-dihydropterin <=> AMP + 6-Hydroxymethyl-7,8-dihydropterin diphosphate (R03503, EC 2.7.6.3). Catalysed by 2-amino-4-hydroxy-6-hydroxymethyldihydropteridine diphosphokinase: folK (LVD15_13515).
9) From the product of step 7: 6-(Hydroxymethyl)-7,8-dihydropterin <=> Dihydropteroate. 6-(Hydroxymethyl)-7,8-dihydropterin + 4-Aminobenzoate <=> Dihydropteroate + H2O (R03066, EC 2.5.1.15). Catalysed by dihydropteroate synthase: folP (LVD15_04710).
10) From the product of step 8: 6-Hydroxymethyl-7,8-dihydropterin diphosphate <=> Dihydropteroate. 6-Hydroxymethyl-7,8-dihydropterin diphosphate + 4-Aminobenzoate <=> Diphosphate + Dihydropteroate (R03067, EC 2.5.1.15). Catalysed by dihydropteroate synthase: folP.
11) Dihydropteroate <=> Dihydrofolate. ATP + Dihydropteroate + L-Glutamate <=> ADP + Orthophosphate + Dihydrofolate (R02237, EC 6.3.2.12, 6.3.2.17). Catalysed by dihydrofolate synthase / folylpolyglutamate synthase: LVD15_18330.
12) Dihydrofolate <=> Tetrahydrofolate. Tetrahydrofolate + NAD+ <=> Dihydrofolate + NADH + H+ (R00936, EC 1.5.1.3). Catalysed by dihydrofolate reductase: LVD15_14085. Alternatively: Tetrahydrofolate + NADP+ <=> Dihydrofolate + NADPH + H+ (R00939, EC 1.5.1.3). Catalysed by dihydrofolate reductase: LVD15_14085.

[Reaction sequence 3]
1) beta-D-Glucose 6-phosphate <=> D-Glucono-1,5-lactone 6-phosphate. beta-D-Glucose 6-phosphate + NADP+ <=> D-Glucono-1,5-lactone 6-phosphate + NADPH + H+ (R02736, EC 1.1.1.363, 1.1.1.49). Catalysed by glucose-6-phosphate 1-dehydrogenase: zwf (LVD15_26620). Alternatively: beta-D-Glucose 6-phosphate + NAD+ <=> D-Glucono-1,5-lactone 6-phosphate + NADH + H+ (R10907, EC 1.1.1.363). Catalysed by glucose-6-phosphate 1-dehydrogenase: zwf.
2) D-Glucono-1,5-lactone 6-phosphate <=> 6-Phospho-D-gluconate. D-Glucono-1,5-lactone 6-phosphate + H2O <=> 6-Phospho-D-gluconate (R02035, EC 3.1.1.31). Catalysed by 6-phosphogluconolactonase: pgl (LVD15_26615); 6-phosphogluconolactonase: LVD15_23440.
3) 6-Phospho-D-gluconate <=> D-Ribulose 5-phosphate. 6-Phospho-D-gluconate + NADP+ <=> D-Ribulose 5-phosphate + CO2 + NADPH + H+ (R01528, EC 1.1.1.44). Catalysed by 6-phosphogluconate dehydrogenase: gndA (LVD15_26625). Alternatively: 6-Phospho-D-gluconate + NAD+ <=> D-Ribulose 5-phosphate + CO2 + NADH + H+ (R10221, EC 1.1.1.343). Catalysed by 6-phosphogluconate dehydrogenase: gndA.
4) D-Ribulose 5-phosphate <=> D-Xylulose 5-phosphate (R01529, EC 5.1.3.1). Catalysed by ribulose-phosphate 3-epimerase: rpe (LVD15_21865).
5) From the product of step 3: D-Ribulose 5-phosphate <=> D-Ribose 5-phosphate. D-Ribose 5-phosphate <=> D-Ribulose 5-phosphate (R01056, EC 5.3.1.6). Catalysed by ribose 5-phosphate isomerase B: rpiB (LVD15_05510), LVD15_26630.
6) D-Ribose 5-phosphate + D-Xylulose 5-phosphate <=> Sedoheptulose 7-phosphate + D-Glyceraldehyde 3-phosphate. Sedoheptulose 7-phosphate + D-Glyceraldehyde 3-phosphate <=> D-Ribose 5-phosphate + D-Xylulose 5-phosphate (R01641, EC 2.2.1.1). Catalysed by transketolase: LVD15_16040.
7) Sedoheptulose 7-phosphate + D-Glyceraldehyde 3-phosphate <=> D-Erythrose 4-phosphate + D-Fructose 6-phosphate (R08575, EC 2.2.1.2). Catalysed by transaldolase: fsa (LVD15_25880).
8) D-Erythrose 4-phosphate + D-Xylulose 5-phosphate <=> D-Fructose 6-phosphate + D-Glyceraldehyde 3-phosphate. D-Fructose 6-phosphate + D-Glyceraldehyde 3-phosphate <=> D-Erythrose 4-phosphate + D-Xylulose 5-phosphate (R01067, EC 2.2.1.1). Catalysed by transketolase: LVD15_16040.
9) D-Fructose 6-phosphate <=> alpha-D-Glucose 6-phosphate. alpha-D-Glucose 6-phosphate <=> D-Fructose 6-phosphate (R13199, EC 5.3.1.9). Catalysed by glucose-6-phosphate isomerase: pgi (LVD15_19805).
10) alpha-D-Glucose 6-phosphate <=> beta-D-Glucose 6-phosphate (R02739, EC 5.3.1.9). Catalysed by glucose-6-phosphate isomerase: pgi.

[Reaction sequence 4]
1) L-Glutamate <=> L-Glutamyl-tRNA(Glu). tRNA(Glu) + L-Glutamate + ATP <=> L-Glutamyl-tRNA(Glu) + Diphosphate + AMP (R05578, EC 6.1.1.17). Catalysed by glutamyl-tRNA synthetase: gltX (LVD15_05345).
2) L-Glutamyl-tRNA(Glu) <=> (S)-4-Amino-5-oxopentanoate. L-Glutamyl-tRNA(Glu) + NADPH + H+ <=> (S)-4-Amino-5-oxopentanoate + tRNA(Glu) + NADP+ (R04109, EC 1.2.1.70). Catalysed by glutamyl-tRNA reductase: hemA (LVD15_13300), hemA (LVD15_24890).
3) (S)-4-Amino-5-oxopentanoate <=> 5-Aminolevulinate. 5-Aminolevulinate <=> (S)-4-Amino-5-oxopentanoate (R02272, EC 5.4.3.8). Catalysed by glutamate-1-semialdehyde 2,1-aminomutase: hemL (LVD15_15565).
4) 5-Aminolevulinate <=> Porphobilinogen. 2 5-Aminolevulinate <=> Porphobilinogen + 2 H2O (R00036, EC 4.2.1.24). Catalysed by porphobilinogen synthase: hemB (LVD15_09305).
5) Porphobilinogen <=> Hydroxymethylbilane. 4 Porphobilinogen + H2O <=> Hydroxymethylbilane + 4 Ammonia (R00084, EC 2.5.1.61). Catalysed by hydroxymethylbilane synthase: hemC (LVD15_10965).
6) Hydroxymethylbilane <=> Uroporphyrinogen III. Hydroxymethylbilane <=> Uroporphyrinogen III + H2O (R03165, EC 4.2.1.75). Catalysed by uroporphyrinogen-III synthase: LVD15_08685.
7) Uroporphyrinogen III <=> Coproporphyrinogen III. Uroporphyrinogen III <=> Coproporphyrinogen III + 4 CO2 (R03197, EC 4.1.1.37). Catalysed by uroporphyrinogen decarboxylase: hemE (LVD15_05640).
8) Coproporphyrinogen III <=> Protoporphyrinogen IX. Coproporphyrinogen III + Oxygen <=> Protoporphyrinogen IX + 2 CO2 + 2 H2O (R03220, EC 1.3.3.3). Catalysed by coproporphyrinogen III oxidase: hemF (LVD15_25660). Alternatively: Coproporphyrinogen III + 2 S-Adenosyl-L-methionine <=> Protoporphyrinogen IX + 2 CO2 + 2 L-Methionine + 2 5'-Deoxyadenosine (R06895, EC 1.3.98.3). Catalysed by oxygen-independent coproporphyrinogen III oxidase: LVD15_03185, hemN (LVD15_20050).
9) Protoporphyrinogen IX <=> Protoporphyrin. Protoporphyrinogen IX + 3 Quinone <=> Protoporphyrin + 3 Hydroquinone (R09489, EC 1.3.5.3). Catalysed by menaquinone-dependent protoporphyrinogen oxidase: hemG (LVD15_10300). Alternatively: Protoporphyrinogen IX + 3 Acceptor <=> Protoporphyrin + 3 Reduced acceptor (R12605, EC 1.3.99.-). Catalysed by protoporphyrinogen IX oxidase: LVD15_04650.
10) Protoporphyrin <=> Heme. Protoporphyrin + Fe2+ <=> Heme + 2 H+ (R00310, EC 4.98.1.1). Catalysed by protoporphyrin/coproporphyrin ferrochelatase: hemH (LVD15_08830), hemH (LVD15_24895).

[Reaction sequence 5]
1) 5-Phospho-alpha-D-ribose 1-diphosphate + L-Glutamine <=> 5-Phosphoribosylamine. 5-Phosphoribosylamine + Diphosphate + L-Glutamate <=> L-Glutamine + 5-Phospho-alpha-D-ribose 1-diphosphate + H2O (R01072, EC 2.4.2.14). Catalysed by amidophosphoribosyltransferase: LVD15_24915.
2) 5-Phosphoribosylamine <=> 5'-Phosphoribosylglycinamide. ATP + 5-Phosphoribosylamine + Glycine <=> ADP + Orthophosphate + 5'-Phosphoribosylglycinamide (R04144, EC 6.3.4.13). Catalysed by phosphoribosylamine---glycine ligase: purD (LVD15_05120).
3) 5'-Phosphoribosylglycinamide <=> 5'-Phosphoribosyl-N-formylglycinamide. 10-Formyltetrahydrofolate + 5'-Phosphoribosylglycinamide <=> Tetrahydrofolate + 5'-Phosphoribosyl-N-formylglycinamide (R04325, EC 2.1.2.2). Catalysed by phosphoribosylglycinamide formyltransferase 1: purN (LVD15_10510).
4) 5'-Phosphoribosyl-N-formylglycinamide <=> 2-(Formamido)-N1-(5'-phosphoribosyl)acetamidine. ATP + 5'-Phosphoribosyl-N-formylglycinamide + L-Glutamine + H2O <=> ADP + Orthophosphate + 2-(Formamido)-N1-(5'-phosphoribosyl)acetamidine + L-Glutamate (R04463, EC 6.3.5.3). Catalysed by phosphoribosylformylglycinamidine synthase: purL (LVD15_13590).
5) 2-(Formamido)-N1-(5'-phosphoribosyl)acetamidine <=> Aminoimidazole ribotide. ATP + 2-(Formamido)-N1-(5'-phosphoribosyl)acetamidine <=> ADP + Orthophosphate + Aminoimidazole ribotide (R04208, EC 6.3.3.1). Catalysed by phosphoribosylformylglycinamidine cyclo-ligase: LVD15_07980.
6) Aminoimidazole ribotide <=> 5-Carboxyamino-1-(5-phospho-D-ribosyl)imidazole. ATP + Aminoimidazole ribotide + HCO3- <=> ADP + Orthophosphate + 5-Carboxyamino-1-(5-phospho-D-ribosyl)imidazole (R07404, EC 6.3.4.18). Catalysed by 5-(carboxyamino)imidazole ribonucleotide synthase: LVD15_06995.
7) 5-Carboxyamino-1-(5-phospho-D-ribosyl)imidazole <=> 1-(5-Phospho-D-ribosyl)-5-amino-4-imidazolecarboxylate (R07405, EC 5.4.99.18). Catalysed by 5-(carboxyamino)imidazole ribonucleotide mutase: purE (LVD15_06990).
8) 1-(5-Phospho-D-ribosyl)-5-amino-4-imidazolecarboxylate <=> 1-(5'-Phosphoribosyl)-5-amino-4-(N-succinocarboxamide)-imidazole. ATP + 1-(5-Phospho-D-ribosyl)-5-amino-4-imidazolecarboxylate + L-Aspartate <=> ADP + Orthophosphate + 1-(5'-Phosphoribosyl)-5-amino-4-(N-succinocarboxamide)-imidazole (R04591, EC 6.3.2.6). Catalysed by phosphoribosylaminoimidazole-succinocarboxamide synthase: LVD15_26520.
9) 1-(5'-Phosphoribosyl)-5-amino-4-(N-succinocarboxamide)-imidazole <=> 1-(5'-Phosphoribosyl)-5-amino-4-imidazolecarboxamide. 1-(5'-Phosphoribosyl)-5-amino-4-(N-succinocarboxamide)-imidazole <=> Fumarate + 1-(5'-Phosphoribosyl)-5-amino-4-imidazolecarboxamide (R04559, EC 4.3.2.2). Catalysed by adenylosuccinate lyase: purB (LVD15_14405).
10) 1-(5'-Phosphoribosyl)-5-amino-4-imidazolecarboxamide <=> 1-(5'-Phosphoribosyl)-5-formamido-4-imidazolecarboxamide. 10-Formyltetrahydrofolate + 1-(5'-Phosphoribosyl)-5-amino-4-imidazolecarboxamide <=> Tetrahydrofolate + 1-(5'-Phosphoribosyl)-5-formamido-4-imidazolecarboxamide (R04560, EC 2.1.2.3). Catalysed by phosphoribosylaminoimidazolecarboxamide formyltransferase / IMP cyclohydrolase: purH (LVD15_10515).
11) 1-(5'-Phosphoribosyl)-5-formamido-4-imidazolecarboxamide <=> IMP. IMP + H2O <=> 1-(5'-Phosphoribosyl)-5-formamido-4-imidazolecarboxamide (R01127, EC 3.5.4.10). Catalysed by phosphoribosylaminoimidazolecarboxamide formyltransferase / IMP cyclohydrolase: purH.

[Reaction sequence 6]
1) alpha-D-Glucose <=> alpha-D-Glucose 6-phosphate. ATP + alpha-D-Glucose <=> ADP + alpha-D-Glucose 6-phosphate (R01786, EC 2.7.1.2). Catalysed by glucokinase: LVD15_00685, LVD15_19225, LVD15_20560. Alternatively: Polyphosphate + alpha-D-Glucose <=> Polyphosphate + alpha-D-Glucose 6-phosphate (R02189, EC 2.7.1.63). Catalysed by polyphosphate glucokinase: LVD15_20430.
2) alpha-D-Glucose 6-phosphate <=> D-Fructose 6-phosphate. Reaction R13199 (pgi), as in step 9 of reaction sequence 3.
3) D-Fructose 6-phosphate <=> D-Fructose 1,6-bisphosphate. ATP + D-Fructose 6-phosphate <=> ADP + D-Fructose 1,6-bisphosphate (R00756, EC 2.7.1.11). Catalysed by 6-phosphofructokinase 1: pfkA (LVD15_20570); ATP-dependent phosphofructokinase / diphosphate-dependent phosphofructokinase: LVD15_07430.
4) D-Fructose 1,6-bisphosphate <=> Glycerone phosphate + D-Glyceraldehyde 3-phosphate (R01068, EC 4.1.2.13). Catalysed by fructose-bisphosphate aldolase, class II: fbaA (LVD15_05770).
5) Glycerone phosphate <=> D-Glyceraldehyde 3-phosphate. D-Glyceraldehyde 3-phosphate <=> Glycerone phosphate (R01015, EC 5.3.1.1). Catalysed by triosephosphate isomerase (TIM): tpiA (LVD15_08455).
6) D-Glyceraldehyde 3-phosphate <=> 3-Phospho-D-glyceroyl phosphate. D-Glyceraldehyde 3-phosphate + Orthophosphate + NAD+ <=> 3-Phospho-D-glyceroyl phosphate + NADH + H+ (R01061, EC 1.2.1.12). Catalysed by glyceraldehyde 3-phosphate dehydrogenase (phosphorylating): gap (LVD15_15055).
7) 3-Phospho-D-glyceroyl phosphate <=> 3-Phospho-D-glycerate. ATP + 3-Phospho-D-glycerate <=> ADP + 3-Phospho-D-glyceroyl phosphate (R01512, EC 2.7.2.3). Catalysed by phosphoglycerate kinase: LVD15_00760.
8) 3-Phospho-D-glycerate <=> 2-Phospho-D-glycerate. 2-Phospho-D-glycerate <=> 3-Phospho-D-glycerate (R01518, EC 5.4.2.12). Catalysed by 2,3-bisphosphoglycerate-independent phosphoglycerate mutase: gpmI (LVD15_06930).
9) 2-Phospho-D-glycerate <=> Phosphoenolpyruvate. 2-Phospho-D-glycerate <=> Phosphoenolpyruvate + H2O (R00658, EC 4.2.1.11). Catalysed by enolase 1/2/3: eno (LVD15_10845).
10) Phosphoenolpyruvate <=> Pyruvate. ATP + Pyruvate <=> ADP + Phosphoenolpyruvate (R00200, EC 2.7.1.40). Catalysed by pyruvate kinase: LVD15_07605, pyk (LVD15_13725).

[Reaction sequence 7]
1) 5-Phospho-alpha-D-ribose 1-diphosphate <=> 1-(5-Phospho-D-ribosyl)-ATP. 1-(5-Phospho-D-ribosyl)-ATP + Diphosphate <=> ATP + 5-Phospho-alpha-D-ribose 1-diphosphate (R01071, EC 2.4.2.17). Catalysed by ATP phosphoribosyltransferase: hisG (LVD15_25710).
2) 1-(5-Phospho-D-ribosyl)-ATP <=> Phosphoribosyl-AMP. 1-(5-Phospho-D-ribosyl)-ATP + H2O <=> Phosphoribosyl-AMP + Diphosphate (R04035, EC 3.6.1.31). Catalysed by phosphoribosyl-AMP cyclohydrolase / phosphoribosyl-ATP pyrophosphohydrolase: hisIE (LVD15_25745).
3) Phosphoribosyl-AMP <=> 5-(5-Phospho-D-ribosylaminoformimino)-1-(5-phosphoribosyl)-imidazole-4-carboxamide. Phosphoribosyl-AMP + H2O <=> 5-(5-Phospho-D-ribosylaminoformimino)-1-(5-phosphoribosyl)-imidazole-4-carboxamide (R04037, EC 3.5.4.19). Catalysed by phosphoribosyl-AMP cyclohydrolase / phosphoribosyl-ATP pyrophosphohydrolase: hisIE.
4) 5-(5-Phospho-D-ribosylaminoformimino)-1-(5-phosphoribosyl)-imidazole-4-carboxamide <=> N-(5'-Phospho-D-1'-ribulosylformimino)-5-amino-1-(5''-phospho-D-ribosyl)-4-imidazolecarboxamide (R04640, EC 5.3.1.16). Catalysed by phosphoribosylformimino-5-aminoimidazole carboxamide ribotide isomerase: LVD15_06475, hisA (LVD15_25735).
5) N-(5'-Phospho-D-1'-ribulosylformimino)-5-amino-1-(5''-phospho-D-ribosyl)-4-imidazolecarboxamide <=> D-erythro-1-(Imidazol-4-yl)glycerol 3-phosphate. N-(5'-Phospho-D-1'-ribulosylformimino)-5-amino-1-(5''-phospho-D-ribosyl)-4-imidazolecarboxamide + L-Glutamine <=> D-erythro-1-(Imidazol-4-yl)glycerol 3-phosphate + 1-(5'-Phosphoribosyl)-5-amino-4-imidazolecarboxamide + L-Glutamate (R04558, EC 4.3.2.10). Catalysed by imidazole glycerol-phosphate synthase subunit HisF: hisF (LVD15_25740); imidazole glycerol-phosphate synthase subunit HisH: hisH (LVD15_25730).
6) D-erythro-1-(Imidazol-4-yl)glycerol 3-phosphate <=> 3-(Imidazol-4-yl)-2-oxopropyl phosphate. D-erythro-1-(Imidazol-4-yl)glycerol 3-phosphate <=> 3-(Imidazol-4-yl)-2-oxopropyl phosphate + H2O (R03457, EC 4.2.1.19). Catalysed by imidazoleglycerol-phosphate dehydratase / histidinol-phosphatase: hisB (LVD15_25725).
7) 3-(Imidazol-4-yl)-2-oxopropyl phosphate <=> L-Histidinol phosphate. L-Histidinol phosphate + 2-Oxoglutarate <=> 3-(Imidazol-4-yl)-2-oxopropyl phosphate + L-Glutamate (R03243, EC 2.6.1.9). Catalysed by histidinol-phosphate aminotransferase: LVD15_10040, hisC (LVD15_25720).
8) L-Histidinol phosphate <=> L-Histidinol. L-Histidinol phosphate + H2O <=> L-Histidinol + Orthophosphate (R03013, EC 3.1.3.15). Catalysed by imidazoleglycerol-phosphate dehydratase / histidinol-phosphatase: hisB.
9) L-Histidinol <=> L-Histidinal. L-Histidinol + NAD+ <=> L-Histidinal + NADH + H+ (R03012, EC 1.1.1.23). Catalysed by histidinol dehydrogenase: hisD (LVD15_25715).
10) L-Histidinal <=> L-Histidine. L-Histidinal + H2O + NAD+ <=> L-Histidine + NADH + H+ (R01163, EC 1.1.1.23). Catalysed by histidinol dehydrogenase: hisD.

[Reaction sequence 8]
1) D-Glyceraldehyde 3-phosphate + Pyruvate <=> 1-Deoxy-D-xylulose 5-phosphate. Pyruvate + D-Glyceraldehyde 3-phosphate <=> 1-Deoxy-D-xylulose 5-phosphate + CO2 (R05636, EC 2.2.1.7). Catalysed by 1-deoxy-D-xylulose-5-phosphate synthase: dxs (LVD15_07255).
2) 1-Deoxy-D-xylulose 5-phosphate <=> 2-C-Methyl-D-erythritol 4-phosphate. 2-C-Methyl-D-erythritol 4-phosphate + NADP+ <=> 1-Deoxy-D-xylulose 5-phosphate + NADPH + H+ (R05688, EC 1.1.1.267). Catalysed by 1-deoxy-D-xylulose-5-phosphate reductoisomerase: LVD15_12535.
3) 2-C-Methyl-D-erythritol 4-phosphate <=> 4-(Cytidine 5'-diphospho)-2-C-methyl-D-erythritol. 2-C-Methyl-D-erythritol 4-phosphate + CTP <=> 4-(Cytidine 5'-diphospho)-2-C-methyl-D-erythritol + Diphosphate (R05633, EC 2.7.7.60). Catalysed by 2-C-methyl-D-erythritol 4-phosphate cytidylyltransferase: LVD15_11460.
4) 4-(Cytidine 5'-diphospho)-2-C-methyl-D-erythritol <=> 2-Phospho-4-(cytidine 5'-diphospho)-2-C-methyl-D-erythritol. 4-(Cytidine 5'-diphospho)-2-C-methyl-D-erythritol + ATP <=> 2-Phospho-4-(cytidine 5'-diphospho)-2-C-methyl-D-erythritol + ADP (R05634, EC 2.7.1.148). Catalysed by 4-diphosphocytidyl-2-C-methyl-D-erythritol kinase: ispE (LVD15_24970).
5) 2-Phospho-4-(cytidine 5'-diphospho)-2-C-methyl-D-erythritol <=> 2-C-Methyl-D-erythritol 2,4-cyclodiphosphate. 2-Phospho-4-(cytidine 5'-diphospho)-2-C-methyl-D-erythritol <=> 2-C-Methyl-D-erythritol 2,4-cyclodiphosphate + CMP (R05637, EC 4.6.1.12). Catalysed by 2-C-methyl-D-erythritol 2,4-cyclodiphosphate synthase: ispF (LVD15_09400).
6) 2-C-Methyl-D-erythritol 2,4-cyclodiphosphate <=> 1-Hydroxy-2-methyl-2-butenyl 4-diphosphate. 2-C-Methyl-D-erythritol 2,4-cyclodiphosphate + 2 Reduced ferredoxin <=> 1-Hydroxy-2-methyl-2-butenyl 4-diphosphate + H2O + 2 Oxidized ferredoxin (R08689, EC 1.17.7.1). Catalysed by (E)-4-hydroxy-3-methylbut-2-enyl-diphosphate synthase: ispG (LVD15_15965). Alternatively: 1-Hydroxy-2-methyl-2-butenyl 4-diphosphate + H2O + Oxidized flavodoxin <=> 2-C-Methyl-D-erythritol 2,4-cyclodiphosphate + Reduced flavodoxin (R10859, EC 1.17.7.3). Catalysed by (E)-4-hydroxy-3-methylbut-2-enyl-diphosphate synthase: ispG.
7) 1-Hydroxy-2-methyl-2-butenyl 4-diphosphate <=> Isopentenyl diphosphate. 1-Hydroxy-2-methyl-2-butenyl 4-diphosphate + 2 Reduced ferredoxin + 2 H+ <=> Isopentenyl diphosphate + 2 Oxidized ferredoxin + H2O (R05884, EC 1.17.7.4). Catalysed by 4-hydroxy-3-methylbut-2-en-1-yl diphosphate reductase: LVD15_06850.
8) Isopentenyl diphosphate <=> Dimethylallyl diphosphate (R01123, EC 5.3.3.2). Catalysed by isopentenyl-diphosphate Delta-isomerase: idi (LVD15_25350).

The pathway described above: Metabolic pathways - Fulvivirga maritima
KEGG pathway fmm01100
Class: Pathway map
